Nicotinate and nicotinamide metabolism in Parabacteroides goldsteinii
Subsystem of 328812.163 (emmamglass/ProbioticsAndWomensHealth), a genome-scale metabolic model of Parabacteroides goldsteinii. It holds 17 reactions and 17 genes.
The model file names no subsystems; reactions are grouped by the subsystem or pathway that their identifiers have in BiGG, VMH, KEGG or MetaCyc, so a group may be only a fragment of its pathway.
Identifiers like bcae:A4V03_18315 are KEGG genes, often of other species, which seem to stand in for this genome's matching genes.

reaction | equation | compartment | EC | gene rule | PMID
L-Aspartate Oxidase | L-Aspartate + O2 => H2O2 + Iminoaspartate | cytosol | 1.4.3.16 | bcae:A4V03_18315 | -
Quinolinate Synthase | Glycerone-phosphate + Iminoaspartate => Quinolinate + 2 H2O + Phosphate + H+ | cytosol | 2.5.1.72 | pdi:BDI_3014 | -
Nicotinate Mononucleotide Pyrophosphorylase (Carboxylating) | H+ + PRPP + Quinolinate => CO2 + PPi + Nicotinate ribonucleotide | cytosol | 2.4.2.19 | - | -
Nicotinate D-ribonucleotide phosphohydrolase | Nicotinate ribonucleotide + H2O => Nicotinate D-ribonucleoside + Phosphate | cytosol | 3.1.3.5 | gpa:GPA_27650 or pdi:BDI_2635 | -
Nicotinate D-ribonucleoside:orthophosphate ribosyltransferase | Nicotinate D-ribonucleoside + Phosphate <=> H+ + Niacin + Ribose 1-phosphate | cytosol | 2.4.2.1 | parc:CI960_09140 | -
N-Ribosylnicotinamide:orthophosphate ribosyltransferase | Phosphate + N-Ribosylnicotinamide <=> H+ + Nicotinamide + Ribose 1-phosphate | cytosol | 2.4.2.1 | parc:CI960_09140 | -
Atp:Nicotinamide-Nucleotide Adenylyltransferase, Nucleus | ATP + Nicotinate ribonucleotide => Deamido-NAD + PPi | cytosol | 2.7.7.1, 2.7.7.18 | pdi:BDI_0155 or vbc:C5Q97_19795 | -
Deamino-NAD+ nucleotidohydrolase | H2O + Deamido-NAD <=> AMP + 2 H+ + Nicotinate ribonucleotide | cytosol | 3.6.1.22, 3.6.1.9 | pdi:BDI_3476 or pbt:ING2E5B_0323 | -
Nicotinamide-D-ribonucleotide amidohydrolase | H2O + Nicotinamide ribonucleotide <=> NH3 + Nicotinate ribonucleotide | cytosol | 3.5.1.42 | pdi:BDI_0533 | -
Nad(+) Synthase (Glutamine-Hydrolysing) | H2O + ATP + L-Glutamine + Deamido-NAD => NAD + PPi + AMP + L-Glutamate + 2 H+ | cytosol | 6.3.5.1 | parc:CI960_05085 | -
L-aspartate:NADP+ oxidoreductase (deaminating) | NADP + L-Aspartate <=> NADPH + H+ + Iminoaspartate | cytosol | 1.4.1.21 | bxy:BXY_25590 | -
L-aspartate:NAD+ oxidoreductase (deaminating) | NAD + L-Aspartate <=> NADH + H+ + Iminoaspartate | cytosol | 1.4.1.21 | bxy:BXY_25590 | -
NAD diphosphatase | H2O + NAD => AMP + 2 H+ + Nicotinamide ribonucleotide | cytosol | 3.6.1.22, 3.6.1.9 | pdi:BDI_3476 or pbt:ING2E5B_0323 | -
Nicotinamide ribonucleotide phosphohydrolase | Nicotinamide ribonucleotide + H2O <=> Phosphate + N-Ribosylnicotinamide | cytosol | 3.1.3.5 | gpa:GPA_27650 or pdi:BDI_2635 | -
N-ribosylnicotinamide ribohydrolase | N-Ribosylnicotinamide + H2O => Nicotinamide + beta-D-Ribofuranose + H+ | cytosol | 3.2.2.-, 3.2.2.1 | pdi:BDI_1655 or pet:PEIBARAKI_5178 or nia:A8C56_04225 | -
Atp:Nicotinamide-Nucleotide Adenylyltransferase, Nucleus | ATP + Nicotinamide ribonucleotide <=> NAD + PPi | cytosol | 2.7.7.1, 2.7.7.18 | pdi:BDI_0155 or vbc:C5Q97_19795 | -
Rxnbwi-19.X | ATP + NAD <=> NADP + ADP + H+ | cytosol | 2.7.1.23 | afs:AFR_33235 or pdi:BDI_1543 | -